One subsystem of Methanobrevibacter ruminantium M1 (igem-waterloo/uwaterloo-igem-2024), a genome-scale metabolic model of Methanobrevibacter ruminantium M1: 8 reactions and 13 genes.

1. aldehyde dehydrogenase (aminoacetaldehyde, nad[c])
   Aminoacetaldehyde + H2O + NAD+ ⇌ Glycine + 2 H+ + NADH  (cytoplasm)
   Genes: g.224117.CDS.698

2. acetate kinase, EC 2.7.2.1, 2.7.2.15
   acetate + ATP ⇌ Acetyl phosphate + ADP  (cytoplasm)

3. phosphotransacetylase, EC 2.3.1.8
   Acetyl-CoA + phosphate ⇌ Acetyl phosphate + CoA  (cytoplasm)

4. 2-Oxogluterate synthase
   CO2 + NADH + Succinyl-CoA → 2-Oxoglutarate + CoA + NAD+  (cytoplasm)

5. alcohol dehydrogenase (glycerol), EC 1.1.1.21, 1.1.1.72
   D-Glyceraldehyde + H+ + NADH ⇌ Glycerol + NAD+  (cytoplasm)
   Genes: g.224117.CDS.2091 or g.224117.CDS.1767

6. S lactate acetaldehyde lyase formate forming, irreversible
   (S)-lactate → acetaldehyde + Formate  (cytoplasm)
   Genes: g.224117.CDS.1238

7. pyruvate formate lyase, EC 2.3.1.54
   CoA + pyruvate → Acetyl-CoA + Formate  (cytoplasm)
   Genes: g.224117.CDS.1118 or g.224117.CDS.375 or g.224117.CDS.1989

8. Pyruvate-flavodoxin oxidoreductase (EC 1.2.7.-)
   Acetyl-CoA + CO2 + Reduced ferredoxin ⇌ CoA + Oxidized ferredoxin + H+ + pyruvate  (cytoplasm)
   Genes: g.224117.CDS.438 or g.224117.CDS.640 or g.224117.CDS.900 or g.224117.CDS.803 or g.224117.CDS.53 or g.224117.CDS.530

Genes: g.224117.CDS.698, g.224117.CDS.2091, g.224117.CDS.1767, g.224117.CDS.1238, g.224117.CDS.1118, g.224117.CDS.375, g.224117.CDS.1989, g.224117.CDS.438, g.224117.CDS.640, g.224117.CDS.900, g.224117.CDS.803, g.224117.CDS.53, g.224117.CDS.530

Subsystem: Pyruvate metabolism